S-Adenosyl-L-Methionine Biosynthesis (SMP0427764)

Organism: Yersinia pseudotuberculosis IP 31758
Category: Metabolite Pathway / Metabolic
Propagated by homology from SMP0000857

Summary
S-adenosyl-L-methionine biosynthesis(SAM) is synthesized in the cytosol of the cell from L-methionine and ATP. This reaction is catalyzed by methionine adenosyltransferase. L methione is taken up from the environment through a complex reaction coupled transport and then proceeds too synthesize the s adenosylmethionine through a adenosylmethionine synthase. S-adenosylmethionine then interacts with a hydrogen ion through an adenosylmethionine decarboxylase resulting in a carbon dioxide and a S-adenosyl 3-methioninamine. This compound interacts with a putrescine through a spermidine synthase resulting in a spermidine, a hydrogen ion and a S-methyl-5'-thioadenosine. The latter compound is degraded by interacting with a water molecule through a 5' methylthioadenosine nucleosidase resulting in an adenine and a S-methylthioribose which is then release into the environment